Degradation of aromatic compounds - Marinobacter metalliresistant
KEGG pathway mmee01220
Organism: Marinobacter metalliresistant (Prokaryotes > Bacteria > other Gammaproteobacteria > Marinobacter)
Genes are placed on KEGG's reference pathway by orthology. The organism may not use every step.
Class: Pathway map

[Benzoate degradation, benzoate => catechol / methylbenzoate => methylcatechol (module M00551, complete in this genome)]
(1) Benzoate => (1R,6S)-1,6-Dihydroxycyclohexa-2,4-diene-1-carboxylate. Benzoate + NADH + H+ + Oxygen <=> (1R,6S)-1,6-Dihydroxycyclohexa-2,4-diene-1-carboxylate + NAD+ (R05621, EC 1.14.12.10). Catalysed by benzoate/toluate 1,2-dioxygenase subunit alpha: NLK58_15015; benzoate/toluate 1,2-dioxygenase subunit beta: benB (NLK58_15020); benzoate/toluate 1,2-dioxygenase reductase component: benC (NLK58_15025).
(2) (1R,6S)-1,6-Dihydroxycyclohexa-2,4-diene-1-carboxylate => Catechol. (1R,6S)-1,6-Dihydroxycyclohexa-2,4-diene-1-carboxylate + NAD+ <=> Catechol + NADH + CO2 + H+ (R00813, EC 1.3.1.25). Catalysed by dihydroxycyclohexadiene carboxylate dehydrogenase: benD (NLK58_15030).
(3) New starting compound: Toluate => cis-1,2-Dihydroxy-4-methylcyclohexa-3,5-diene-1-carboxylate. Toluate + Oxygen + NADH + H+ <=> cis-1,2-Dihydroxy-4-methylcyclohexa-3,5-diene-1-carboxylate + NAD+ (R05290, EC 1.14.12.-). Catalysed by benzoate/toluate 1,2-dioxygenase subunit alpha: NLK58_15015; benzoate/toluate 1,2-dioxygenase subunit beta: benB; benzoate/toluate 1,2-dioxygenase reductase component: benC.
(4) cis-1,2-Dihydroxy-4-methylcyclohexa-3,5-diene-1-carboxylate => 4-Methylcatechol. cis-1,2-Dihydroxy-4-methylcyclohexa-3,5-diene-1-carboxylate + NAD+ <=> 4-Methylcatechol + CO2 + NADH + H+ (R05292, EC 1.3.1.67). Catalysed by dihydroxycyclohexadiene carboxylate dehydrogenase: benD.
(5) New starting compound: o-Toluate => 1,2-Dihydroxy-6-methylcyclohexa-3,5-dienecarboxylate. o-Toluate + Oxygen + NADH + H+ <=> 1,2-Dihydroxy-6-methylcyclohexa-3,5-dienecarboxylate + NAD+ (R05428, EC 1.14.12.-). Catalysed by benzoate/toluate 1,2-dioxygenase subunit alpha: NLK58_15015; benzoate/toluate 1,2-dioxygenase subunit beta: benB; benzoate/toluate 1,2-dioxygenase reductase component: benC.
(6) 1,2-Dihydroxy-6-methylcyclohexa-3,5-dienecarboxylate => 2,3-Dihydroxytoluene. 1,2-Dihydroxy-6-methylcyclohexa-3,5-dienecarboxylate + NAD+ <=> 2,3-Dihydroxytoluene + NADH + CO2 + H+ (R05314, EC 1.3.1.68). Catalysed by dihydroxycyclohexadiene carboxylate dehydrogenase: benD.
(7) New starting compound: m-Methylbenzoate => 1,6-Dihydroxy-5-methylcyclohexa-2,4-dienecarboxylate. m-Methylbenzoate + NADH + Oxygen + H+ <=> 1,6-Dihydroxy-5-methylcyclohexa-2,4-dienecarboxylate + NAD+ (R05665, EC 1.14.12.-). Catalysed by benzoate/toluate 1,2-dioxygenase subunit alpha: NLK58_15015; benzoate/toluate 1,2-dioxygenase subunit beta: benB; benzoate/toluate 1,2-dioxygenase reductase component: benC.
(8) 1,6-Dihydroxy-5-methylcyclohexa-2,4-dienecarboxylate => 2,3-Dihydroxytoluene. 1,6-Dihydroxy-5-methylcyclohexa-2,4-dienecarboxylate + NAD+ <=> 2,3-Dihydroxytoluene + CO2 + NADH + H+ (R05309, EC 1.3.1.-). Catalysed by dihydroxycyclohexadiene carboxylate dehydrogenase: benD.

[Catechol ortho-cleavage, catechol => 3-oxoadipate (module M00568, complete in this genome)]
(1) Catechol => cis,cis-Muconate. Catechol + Oxygen <=> cis,cis-Muconate (R00817, EC 1.13.11.1). Catalysed by catechol 1,2-dioxygenase: catA (NLK58_15010).
(2) cis,cis-Muconate <=> (S)-5-Oxo-2,5-dihydrofuran-2-acetate (R06989, EC 5.5.1.1). Catalysed by muconate cycloisomerase: NLK58_15000.
(3) (S)-5-Oxo-2,5-dihydrofuran-2-acetate <=> 2-Oxo-2,3-dihydrofuran-5-acetate (R06990, EC 5.3.3.4). Catalysed by muconolactone D-isomerase: catC (NLK58_15005).
(4) 2-Oxo-2,3-dihydrofuran-5-acetate => 3-Oxoadipate. 2-Oxo-2,3-dihydrofuran-5-acetate + H2O <=> 3-Oxoadipate (R02991, EC 3.1.1.24). Catalysed by 3-oxoadipate enol-lactonase: NLK58_14970.

[Further reactions]
- 4-Methylcatechol => 3-Methyl-cis,cis-hexadienedioate. 4-Methylcatechol + Oxygen <=> 3-Methyl-cis,cis-hexadienedioate (R05299, EC 1.13.11.1). Catalysed by catechol 1,2-dioxygenase: catA.
- 3-Methyl-cis,cis-hexadienedioate <=> 3-Methylmuconolactone (R09229, EC 5.5.1.1). Catalysed by muconate cycloisomerase: NLK58_15000.
- Toluate => cis-1,2-Dihydroxy-4-methylcyclohexa-3,5-diene-1-carboxylate. Toluate + Oxygen + NADPH + H+ <=> cis-1,2-Dihydroxy-4-methylcyclohexa-3,5-diene-1-carboxylate + NADP+ (R05291, EC 1.14.12.-). Catalysed by benzoate/toluate 1,2-dioxygenase subunit alpha: NLK58_15015; benzoate/toluate 1,2-dioxygenase subunit beta: benB; benzoate/toluate 1,2-dioxygenase reductase component: benC.
- cis-1,2-Dihydroxy-4-methylcyclohexa-3,5-diene-1-carboxylate => 4-Methylcatechol. cis-1,2-Dihydroxy-4-methylcyclohexa-3,5-diene-1-carboxylate + NADP+ <=> 4-Methylcatechol + CO2 + NADPH + H+ (R05293, EC 1.3.1.67). Catalysed by dihydroxycyclohexadiene carboxylate dehydrogenase: benD.
- Benzoate => (1R,6S)-1,6-Dihydroxycyclohexa-2,4-diene-1-carboxylate. Benzoate + NADPH + H+ + Oxygen <=> (1R,6S)-1,6-Dihydroxycyclohexa-2,4-diene-1-carboxylate + NADP+ (R05622, EC 1.14.12.10). Catalysed by benzoate/toluate 1,2-dioxygenase subunit alpha: NLK58_15015; benzoate/toluate 1,2-dioxygenase subunit beta: benB; benzoate/toluate 1,2-dioxygenase reductase component: benC.
- Phenol => 4-Hydroxybenzoate. 4-Hydroxybenzoate <=> Phenol + CO2 (R01238, EC 4.1.1.61). Catalysed by flavin prenyltransferase: NLK58_17960.
- 1-Hydroxymethylnaphthalene => 1-Naphthaldehyde. 1-Hydroxymethylnaphthalene + NAD+ <=> 1-Naphthaldehyde + NADH + H+ (R06917, EC 1.1.1.1). Catalysed by S-(hydroxymethyl)glutathione dehydrogenase / alcohol dehydrogenase: NLK58_14865.
- (2-Naphthyl)methanol => 2-Naphthaldehyde. (2-Naphthyl)methanol + NAD+ <=> 2-Naphthaldehyde + NADH + H+ (R06927, EC 1.1.1.1). Catalysed by S-(hydroxymethyl)glutathione dehydrogenase / alcohol dehydrogenase: NLK58_14865.
- 2-Fluorobenzoate => 6-Fluorocyclohexadiene-cis,cis-1,2-diol-1-carboxylate. 2-Fluorobenzoate + NADH + H+ + Oxygen <=> 6-Fluorocyclohexadiene-cis,cis-1,2-diol-1-carboxylate + NAD+ (R08101, EC 1.14.12.10). Catalysed by benzoate/toluate 1,2-dioxygenase subunit alpha: NLK58_15015; benzoate/toluate 1,2-dioxygenase subunit beta: benB; benzoate/toluate 1,2-dioxygenase reductase component: benC.
- 3-Fluorobenzoate => 5-Fluorocyclohexadiene-cis,cis-1,2-diol-1-carboxylate. 3-Fluorobenzoate + NADH + H+ + Oxygen <=> 5-Fluorocyclohexadiene-cis,cis-1,2-diol-1-carboxylate + NAD+ (R08109, EC 1.14.12.10). Catalysed by benzoate/toluate 1,2-dioxygenase subunit alpha: NLK58_15015; benzoate/toluate 1,2-dioxygenase subunit beta: benB; benzoate/toluate 1,2-dioxygenase reductase component: benC.
- 5-Fluorocyclohexadiene-cis,cis-1,2-diol-1-carboxylate => 4-Fluorocatechol. 5-Fluorocyclohexadiene-cis,cis-1,2-diol-1-carboxylate + NAD+ <=> 4-Fluorocatechol + NADH + CO2 + H+ (R08112, EC 1.3.1.25). Catalysed by dihydroxycyclohexadiene carboxylate dehydrogenase: benD.
- 4-Fluorobenzoate => 4-Fluorocyclohexadiene-cis,cis-1,2-diol-1-carboxylate. 4-Fluorobenzoate + NADH + H+ + Oxygen <=> 4-Fluorocyclohexadiene-cis,cis-1,2-diol-1-carboxylate + NAD+ (R08110, EC 1.14.12.10). Catalysed by benzoate/toluate 1,2-dioxygenase subunit alpha: NLK58_15015; benzoate/toluate 1,2-dioxygenase subunit beta: benB; benzoate/toluate 1,2-dioxygenase reductase component: benC.
- 4-Fluorocyclohexadiene-cis,cis-1,2-diol-1-carboxylate => 4-Fluorocatechol. 4-Fluorocyclohexadiene-cis,cis-1,2-diol-1-carboxylate + NAD+ <=> 4-Fluorocatechol + NADH + CO2 + H+ (R08113, EC 1.3.1.25). Catalysed by dihydroxycyclohexadiene carboxylate dehydrogenase: benD.

[Modules complete in this genome]
- Benzoate degradation, benzoate => catechol / methylbenzoate => methylcatechol (M00551)
- Catechol ortho-cleavage, catechol => 3-oxoadipate (M00568)
